One subsystem of AGORA2 Escherichia coli O104 H4 str Ec11 4987, a genome-scale metabolic model of Escherichia coli O104 H4 str Ec11 4987, version 2.01: 17 reactions and 23 genes.

- 6-Phospho-D-galactose <=> D-Tagatose 6-phosphate in the cytosol. galactose-6-phosphate isomerase (EC 5.3.1.26), encoded by BAE69_RS17135 or WP_000151732.1.
- Galactitol 1-phosphate + NAD+ <=> H+ + NADH + D-Tagatose 6-phosphate in the cytosol. Galactitol-1-phosphate dehydrogenase (EC 1.1.1.251), encoded by (BAE69_RS03615 or WP_000844245.1) or (WP_000844245.1 or BAE69_RS03615).
- D-Galactonate => 2-Dehydro-3-deoxy-D-galactonate + H2O in the cytosol. galactonate dehydratase (EC 4.2.1.6), encoded by BAE69_RS12800 or BAE69_RS12800.
- 2-Dehydro-3-deoxy-D-galactonate + ATP => 2-Dehydro-3-deoxy-D-galactonate 6-phosphate + ADP + H+ in the cytosol. 2-dehydro-3-deoxygalactonokinase (EC 2.7.1.58), encoded by BAE69_RS12810.
- 2-Dehydro-3-deoxy-D-galactonate 6-phosphate <=> Glyceraldehyde 3-phosphate + Pyruvate in the cytosol. 2-dehydro-3-deoxy-6-phosphogalactonate aldolase (EC 4.1.2.21), encoded by BAE69_RS12805 or BAE69_RS09105.
- D-Tagatose 1,6-biphosphate <=> Dihydroxyacetone phosphate + Glyceraldehyde 3-phosphate in the cytosol. Tagatose-bisphosphate aldolase (EC 4.1.2.40), encoded by BAE69_RS09525.
- Galactitol 1-phosphate + NAD+ <=> L-Tagatose 6-phosphate + NADH in the cytosol. galactitol-1-phosphate:NAD+ oxidoreductase, encoded by BAE69_RS03615 or WP_000844245.1.
- 3-Ketolactose + H2O <=> 3-Keto-beta-D-galactose + beta D-glucose in the cytosol. 3-Ketolactose galactohydrolase, encoded by BAE69_RS18660.
- H2O + Lactose => D-Galactose + D-glucose in the cytosol. b-galactosidase (EC 3.2.1.23), encoded by BAE69_RS18660 or BAE69_RS18660.
- D-Galactose + H+ + NADH <=> galactitol + NAD+ in the cytosol. D-Galactose:NAD+ 1-oxidoreductase, encoded by WP_001058807.1.
- D-Galactose + H+ + NADPH <=> galactitol + NADP+ in the cytosol. D-Galactose:NADP+ 1-Oxidoreductase (EC 1.1.1.21), encoded by WP_001058807.1.
- ATP + D-Galactose => ADP + D-galactopyranose 1-phosphate + H+ in the cytosol. Galactokinase (EC 2.7.1.6), encoded by BAE69_RS20660 or WP_000053415.1.
- D-galactopyranose 1-phosphate + H+ + UTP <=> Diphosphate + UDP-D-galactose(2-) in the cytosol. Galactose-1-Phosphate Uridylyltransferase (EC 2.7.7.10, 2.7.7.64), encoded by BAE69_RS20665 or WP_000191531.1.
- UDPglucose <=> UDP-D-galactose(2-) in the cytosol. UDPglucose 4-Epimerase (EC 5.1.3.2), encoded by WP_001265438.1 or BAE69_RS03390 or BAE69_RS20670.
- D-galactopyranose 1-phosphate + UDPglucose <=> D-Glucose 1-phosphate + UDP-D-galactose(2-) in the cytosol. UDPglucose-Hexose-1-Phosphate Uridylyltransferase (EC 2.7.7.12), no gene assigned.
- D-Glucose 1-phosphate + H+ + UTP <=> Diphosphate + UDPglucose in the cytosol. UTP-Glucose-1-Phosphate Uridylyltransferase (EC 2.7.7.9), encoded by WP_000183060.1 or BAE69_RS03385 or WP_000718995.1 or BAE69_RS24210.
- 1,4-Lactone + H2O <=> 4-Hydroxyacid + H+ in the cytosol. 1,4-Lactone hydroxyacylhydrolase, encoded by WP_000635545.1.

Subsystem: Galactose metabolism